Path2Models BMID000000140324: Methane metabolism
Organism: Thermoproteus uzoniensis (strain 768-20)
21 reactions and 37 genes.
The model assigns no subsystems; reactions are grouped by the KEGG pathway of their KEGG reaction, so a group may be only a fragment of its pathway. Arrows are two-way because the pipeline did not curate directions.

1. D-fructose-1,6-bisphosphate D-glyceraldehyde-3-phosphate-lyase (glycerone-phosphate-forming), EC 4.1.2.13
   D-fructofuranose 1,6-bisphosphate(4-) <=> D-glyceraldehyde 3-phosphate + glycerone phosphate  (intracellular)
   Genes: TUZN_RS01860 or fbp

2. ATP:D-fructose-6-phosphate 1-phosphotransferase, EC 2.7.1.11
   H(+) + D-fructofuranose 1,6-bisphosphate(4-) + ADP <=> ATP + beta-D-fructofuranose 6-phosphate(2-)  (intracellular)
   Genes: TUZN_RS01855 or fbp

3. D-Fructose-1,6-bisphosphate 1-phosphohydrolase, EC 3.1.3.11
   H2O + D-fructofuranose 1,6-bisphosphate(4-) <=> beta-D-fructofuranose 6-phosphate(2-) + phosphate  (intracellular)
   Genes: fbp or TUZN_RS01855

4. D-arabino-hex-3-ulose-6-phosphate isomerase, EC 5.3.1.27
   beta-D-fructofuranose 6-phosphate(2-) <=> D-arabino-hex-3-ulose 6-phosphate(2-)  (intracellular)
   Genes: hxlB

5. D-arabino-hex-3-ulose-6-phosphate formaldehyde-lyase (D-ribulose-5-phosphate-forming), EC 4.1.2.-, 4.1.2.43
   D-ribulose 5-phosphate(2-) + formaldehyde <=> D-arabino-hex-3-ulose 6-phosphate(2-)  (intracellular)
   Genes: TUZN_RS09800

6. Acetate:CoA ligase (AMP-forming), EC 6.2.1.1
   diphosphate(3-) + AMP + acetyl-CoA(4-) <=> CoA + acetate + ATP  (intracellular)
   Genes: TUZN_RS00960 or acs or TUZN_RS10430

7. O-phospho-L-serine phosphohydrolase, EC 3.1.3.2, 3.1.3.26, 3.1.3.3, 3.1.3.8
   H2O + O-phospho-L-serine <=> L-serine + phosphate  (intracellular)
   Genes: TUZN_RS01515

8. 5,10-Methylenetetrahydrofolate:glycine hydroxymethyltransferase, EC 2.1.2.1
   (6R)-5,10-methylenetetrahydrofolate + H2O + glycine <=> L-serine + (6S)-5,6,7,8-tetrahydrofolate  (intracellular)
   Genes: glyA

9. 5,10-methylenetetrahydromethanopterin:glycine hydroxymethyltransferase, EC 2.1.2.-, 2.1.2.1
   H2O + glycine + 5,10-methylenetetrahydromethanopterin(3-) <=> L-serine + 5,6,7,8-tetrahydromethanopterin(3-)  (intracellular)
   Genes: glyA

10. carbon monoxide dehydrogenase/acetyl-CoA synthase (CODH/ACS), EC 1.2.7.4, 1.2.99.2, 2.1.1.245, 2.3.1.-, 2.3.1.169
   H(+) + acetyl-CoA(4-) + 5,6,7,8-tetrahydromethanopterin(3-) <=> CoA + 5-methyl-5,6,7,8-tetrahydromethanopterin + carbon monoxide(1+)  (intracellular)
   Genes: TUZN_RS04020 or cutB

11. carbon-monoxide,water:ferredoxin oxidoreductase, EC 1.2.7.4
   CO(2) + reduced ferredoxin <=> oxidized ferredoxin + H2O + carbon monoxide(1+)  (intracellular)
   Genes: TUZN_RS04020 or cutB

12. pyruvate:ferredoxin 2-oxidoreductase (CoA-acetylating), EC 1.2.7.-, 1.2.7.1
   H(+) + CO(2) + reduced ferredoxin + acetyl-CoA(4-) <=> CoA + oxidized ferredoxin + pyruvate  (intracellular)
   Genes: TUZN_RS04750 or TUZN_RS04755 or TUZN_RS04760 or TUZN_RS06980 or TUZN_RS06985 or TUZN_RS06990 or porB or TUZN_RS08320 or TUZN_RS08325 or TUZN_RS08330 or TUZN_RS08335 or TUZN_RS01265 or TUZN_RS04920 or TUZN_RS04930 or lpdA

13. ATP:pyruvate,water phosphotransferase, EC 2.7.9.2
   H2O + pyruvate + ATP <=> 2 H(+) + AMP + phosphoenolpyruvate + phosphate  (intracellular)
   Genes: ppsA or pyk

14. 2-phospho-D-glycerate hydro-lyase (phosphoenolpyruvate-forming), EC 4.2.1.11
   H2O + phosphoenolpyruvate <=> 2-phospho-D-glycerate  (intracellular)
   Genes: eno

15. 2-Phospho-D-glycerate 2,3-phosphomutase, EC 5.4.2.1, 5.4.2.4
   3-phospho-D-glycerate <=> 2-phospho-D-glycerate  (intracellular)
   Genes: TUZN_RS06835

16. phosphate:oxaloacetate carboxy-lyase (adding phosphate;phosphoenolpyruvate-forming), EC 4.1.1.31
   H(+) + oxaloacetate + phosphate <=> CO(2) + H2O + phosphoenolpyruvate  (intracellular)
   Genes: ppcA or ppcA

17. Formate:NAD+ oxidoreductase, EC 1.2.1.2
   formate + NAD(+) <=> NADH(2-) + CO(2)  (intracellular)
   Genes: TUZN_RS05910 or TUZN_RS05915 or TUZN_RS05920

18. formate:NADP+ oxidoreductase, EC 1.2.1.2, 1.2.1.43
   formate + NADP(+) <=> CO(2) + NADPH  (intracellular)
   Genes: TUZN_RS05910 or TUZN_RS05915 or TUZN_RS05920

19. (S)-malate:NAD+ oxidoreductase, EC 1.1.1.299, 1.1.1.37, 1.1.1.38
   H(+) + NADH(2-) + oxaloacetate <=> NAD(+) + (S)-malate  (intracellular)
   Genes: TUZN_RS10355

20. 3-Phospho-D-glycerate:NAD+ 2-oxidoreductase, EC 1.1.1.95
   H(+) + NADH(2-) + 3-phospho-hydroxypyruvate <=> 3-phospho-D-glycerate + NAD(+)  (intracellular)
   Genes: TUZN_RS06630

21. L-Serine:glyoxylate aminotransferase, EC 2.6.1.45
   L-serine + glyoxylate <=> glycine + 3-hydroxypyruvate  (intracellular)
   Genes: glyA

Genes: TUZN_RS01860, fbp, eno, TUZN_RS06835, TUZN_RS01855, TUZN_RS04750, TUZN_RS04755, TUZN_RS04760, TUZN_RS06980, TUZN_RS06985, TUZN_RS06990, porB, TUZN_RS08320, TUZN_RS08325, TUZN_RS08330, TUZN_RS08335, TUZN_RS01265, TUZN_RS04920, TUZN_RS04930, lpdA, TUZN_RS00960, acs, TUZN_RS10430, TUZN_RS10355, TUZN_RS09800, hxlB, TUZN_RS06630, TUZN_RS01515, glyA, ppcA, ppsA, pyk, TUZN_RS05910, TUZN_RS05915, TUZN_RS05920, TUZN_RS04020, cutB